fatty acid salvage in Ricinus communis
Subsystem of Ricinus_communis_SEED_model (dengxiao01/model_contorl), a genome-scale metabolic model of Ricinus communis. It holds 3 reactions and 7 genes.
The model file names no subsystems; reactions are grouped by the subsystem or pathway that their identifiers have in BiGG, VMH, KEGG or MetaCyc, so a group may be only a fragment of its pathway.

reaction | equation | compartment | EC | gene rule | PMID
fatty-acid--CoA ligase (decanoate), peroxisomal | ATP + CoA + Decanoate → PPi + AMP + H+ + Decanoyl-CoA | stroma_0 | 6.2.1.3 | 29851.m002473 or 29844.m003365 or 30076.m004616 or 30190.m010831 or 29908.m006186 or 30128.m008777 or 29732.m000322 | -
fatty-acid--CoA ligase (decanoate), peroxisomal | ATP + CoA + Decanoate → PPi + AMP + H+ + Decanoyl-CoA | endoplasmic_Reticulum_0 | 6.2.1.3 | 29851.m002473 or 29844.m003365 or 30076.m004616 or 30190.m010831 or 29908.m006186 or 30128.m008777 or 29732.m000322 | -
fatty-acid--CoA ligase (decanoate), peroxisomal | ATP + CoA + Decanoate → PPi + AMP + H+ + Decanoyl-CoA | peroxisome_0 | 6.2.1.3 | 29851.m002473 or 29844.m003365 or 30076.m004616 or 30190.m010831 or 29908.m006186 or 30128.m008777 or 29732.m000322 | -